iAN1128_sucrose (SBGlab/PROMICON): Nicotinate and nicotinamide metabolism
Organism: an organism or community that the file does not name
9 reactions and 8 genes.
The model file names no subsystems; reactions are grouped by the subsystem or pathway that their identifiers have in BiGG, VMH, KEGG or MetaCyc, so a group may be only a fragment of its pathway.

reaction | equation | compartment | EC | gene rule | PMID
L-aspartate oxidase | L-Aspartate + Oxygen => H2O2 + Iminoaspartate + H | cytosol | - | RPA1054 | -
quinolinate synthase | Glyceronephosphate + Iminoaspartate => Pyridine-2,3-dicarboxylate + 2 H2O + Orthophosphate | cytosol | - | RPA1055 | -
Nicotinate-nucleotidepyrophosphate phosphoribosyltransferase | 5-Phospho-alpha-D-ribose1-diphosphate + Pyridine-2,3-dicarboxylate + 2 H => Diphosphate + NicotinateD-ribonucleotide + CO2 | cytosol | - | RPA1053 | -
ATPnicotinamide-nucleotide adenylyltransferase | ATP + NicotinateD-ribonucleotide + H <=> Diphosphate + Deamino-NAD | cytosol | - | RPA0165 | -
Deamino-NAD+ammonia ligase (AMP-forming) | ATP + Deamino-NAD + NH3 => NAD + Diphosphate + AMP + H | cytosol | - | RPA1986 | -
Nicotinate D-ribonucleotide phosphohydrolase | NicotinateD-ribonucleotide + H2O => NicotinateD-ribonucleoside + Orthophosphate | cytosol | - | RPA0955 or RPA2841 | -
ATP:NAD+ 2-phosphotransferase | ATP + NAD <=> NADP + ADP + H | cytosol | - | RPA3374 | -
ATPnicotinamide-nucleotide adenylyltransferase | ATP + NicotinamideD-ribonucleotide + H <=> NAD + Diphosphate | cytosol | - | RPA0165 | -
Nicotinamide ribonucleotide phosphohydrolase | NicotinamideD-ribonucleotide + H2O => N-Ribosylnicotinamide + Orthophosphate | cytosol | - | RPA0955 or RPA2841 | -